One subsystem of AGORA2 Staphylococcus aureus PPUKM 261 2009, a genome-scale metabolic model of Staphylococcus aureus PPUKM 261 2009, version 2.01: 22 reactions and 24 genes.

reaction | equation | compartment | EC | gene rule | PMID
aspartate kinase, irreversible | L-aspartate + ATP → 4-Phospho-L-aspartate + ADP | cytosol | - | 1235275.3.1362.peg or 1235275.3.1432.peg | -
aspartate-semialdehyde dehydrogenase | L-Aspartate 4-semialdehyde + NADP+ + phosphate ⇌ 4-Phospho-L-aspartate + H+ + NADPH | cytosol | 1.2.1.11 | 1235275.3.1433_2.peg | -
choline dehydrogenase | Choline + NAD+ → betaine aldehyde + H+ + NADH | cytosol | 1.1.1.-, 1.1.1.1 | C766_RS0113795 | -
betaine-aldehyde dehydrogenase | betaine aldehyde + H2O + NAD+ → glycine betaine + 2 H+ + NADH | cytosol | 1.2.1.8 | C766_RS0113800 | -
betaine-aldehyde dehydrogenase | betaine aldehyde + H2O + NADP+ → glycine betaine + 2 H+ + NADPH | cytosol | 1.2.1.8 | C766_RS0113800 | -
glycerate dehydrogenase | H+ + 3-hydroxypyruvate + NADH ⇌ D-glycerate + NAD+ | cytosol | 1.1.1.29 | C766_RS0112200 | -
Glycerate dehydrogenase (NADP) | H+ + 3-hydroxypyruvate + NADPH ⇌ D-glycerate + NADP+ | cytosol | 1.1.1.79, 1.1.1.81 | C766_RS0112200 | -
homoserine dehydrogenase (NADH) | L-homoserine + NAD+ ⇌ L-Aspartate 4-semialdehyde + H+ + NADH | cytosol | 1.1.1.3 | 1235275.3.1363.peg or 1235275.3.1364.peg | -
homoserine dehydrogenase (NADPH) | L-homoserine + NADP+ ⇌ L-Aspartate 4-semialdehyde + H+ + NADPH | cytosol | 1.1.1.3 | 1235275.3.1363.peg or 1235275.3.1364.peg | -
homoserine kinase | ATP + L-homoserine → ADP + H+ + O-phosphonato-L-homoserine(2-) | cytosol | 2.7.1.39 | 1235275.3.1366_6.peg | -
Threonine Synthase | H2O + O-phosphonato-L-homoserine(2-) → phosphate + L-threonine | cytosol | 4.2.3.1 | 1235275.3.1365.peg | -
Threonine aldolase | L-threonine → Acetaldehyde + Glycine | cytosol | - | 1235275.3.1351.peg | -
glycine-cleavage complex | Glycine + H+ + Lipoylprotein → S-Aminomethyldihydrolipoylprotein + CO2 | cytosol | 1.4.4.2 | C766_RS0107645 or C766_RS0107650 | -
glycine cleavage complex | S-Aminomethyldihydrolipoylprotein + 5,6,7,8-Tetrahydrofolate → Dihydrolipolprotein + 5,10-Methylenetetrahydrofolate + Ammonium | cytosol | 2.1.2.10 | C766_RS0107655 and C766_RS0104420 | -
glycine-cleavage complex | Dihydrolipolprotein + NAD+ → H+ + Lipoylprotein + NADH | cytosol | 1.8.1.4 | (C766_RS0104420 and unknown gene) or (C766_RS0104420 and C766_RS0107650 and C766_RS0107645) | -
Glycine Hydroxymethyltransferase, Reversible | L-serine + 5,6,7,8-Tetrahydrofolate ⇌ Glycine + H2O + 5,10-Methylenetetrahydrofolate | cytosol | 2.1.2.1 | 1235275.3.2290.peg or 1235275.3.2291.peg | -
glycine C-acetyltransferase | Acetyl-CoA + Glycine ⇌ L-2-amino-3-oxobutanoic acid + CoA | cytosol | 2.3.1.29 | 1235275.3.627_4.peg | -
L-threonine dehydrogenase | NAD+ + L-threonine → L-2-amino-3-oxobutanoic acid + H+ + NADH | cytosol | 1.1.1.103 | 1235275.3.631.peg | -
L-Threonine Deaminase | L-threonine → 2-Oxobutanoate + Ammonium | cytosol | 4.3.1.19 | 1235275.3.1483_2.peg or 1235275.3.2236_3.peg | -
3-Phospho-D-glycerateNAD+ 2-oxidoreductase | 3-Phospho-D-glycerate + NAD+ ⇌ 3-phosphonatooxypyruvate(3-) + H+ + NADH | cytosol | 1.1.1.95 | 1235275.3.1777.peg | -
Phosphoserine Transaminase | 3-phosphonatooxypyruvate(3-) + L-glutamate → 2-Oxoglutarate + O-Phospho-L-serine | cytosol | 2.6.1.52 | 1235275.3.1776_3.peg | -
Phosphoserine Phosphatase (L-Serine) | H2O + O-Phospho-L-serine → phosphate + L-serine | cytosol | 3.1.3.3 | 1235275.3.1778_4.peg | -

Subsystem: Glycine, serine, alanine, and threonine metabolism